Vancomycin resistance - Clostridium botulinum A Hall
KEGG pathway cbh01502
Organism: Clostridium botulinum A Hall (Prokaryotes > Bacteria > Clostridia > Clostridium)
The steps and any description are KEGG's general ones. This genome's genes are matched to them by orthology.
Only part of this genome's gene assignments is listed here.
Class: Human Diseases > Drug resistance: antimicrobial

Vancomycin (VCM) is a glycopeptide antibiotic agent that inhibits the synthesis of peptidolgycan in the production of bacterial cell walls. It is active in most Gram-positive bacteria and acts by binding to the D-Ala-D-Ala C-terminus of pentapeptide, thus blocking the addition of subunits to the peptidoglycan backbone. The resistance to VCM was first described among enterococci in the late 1980s in Europe. Subsequently, vancomycin-resistant enteococci (VRE) have been observed in many countries. The genes encoding resistance are carried on plasmids that can tranfer themselves from cell to cell and on tranponsons that can jump from plamids to the chromosome. Up to now, at least six resistance operon types are characterized, namely VanA, VanB, VanC, VanD, VanE and VanG. The VanA and VanB operons are detected on plasmids or in the chromosome, whereas the rest are found in the chromosome. In addition, Streptomyces, which is non-pathogenic, non-glycopeptide-producing actinomycete, also shows high-level resistance to VCM. In Streptomyces, novel genes (vanK and vanJ) are characterized with no counterparts found in the resistance clusters of pathogenic bacteria. The expression of vancomycin resistance pathway is induced by the VanS-VanR two component system, and D-Ala-D-Lac or D-Ala-D-Ser dipsipeptides are formed in place of D-Ala-D-Ala dipeptide. Thus, VCM cannot bind to pentadepsipeptide[D-Lac] or pentadepsipeptide[D-Ser]. The D-Ala-D-Lac variation shows high levels of resistance to VCM, especially in VanA type, wheras the D-Ala-D-Ser variation shows low levels of resistance. The modified pepidoglycan can interact with cross-linking enzymes (PBPs), thus cell wall is successfully formed.

## Interactions and regulation (reference wiring, genes placed by orthology)
* Vancomycin is linked to CLC_1913 [vanSB] (relation type not given).
* CLC_1913 [vanSB] activates CLC_1914 [vanRB]/CLC_0423 [vanRC] by phosphorylation.
* CLC_1914 [vanRB]/CLC_0423 [vanRC] induces expression of CLC_0664 [vanY]/CLC_1086 [vanY].

## Genes
* mraY-1 (CLC_0937): phospho-N-acetylmuramoyl-pentapeptide-transferase [K01000; EC 2.7.8.13]
* mraY-2 (CLC_1496): phospho-N-acetylmuramoyl-pentapeptide-transferase [K01000; EC 2.7.8.13]
* alr-1 (CLC_0335): alanine racemase [K01775; EC 5.1.1.1]
* alr-2 (CLC_1685): alanine racemase [K01775; EC 5.1.1.1]
* alr (CLC_3341): alanine racemase [K01775; EC 5.1.1.1]
* ddlB (CLC_0526): D-alanine--D-alanine ligase [K01921; EC 6.3.2.4]
* murF (CLC_1495): UDP-N-acetylmuramoyl-tripeptide--D-alanyl-D-alanine ligase [K01929; EC 6.3.2.10]
* murG (CLC_2635): undecaprenyldiphospho-muramoylpentapeptide beta-N-acetylglucosaminyltransferase [K02563; EC 2.4.1.227]
* CLC_0664: D-alanyl-D-alanine carboxypeptidase family protein [K07260; EC 3.4.17.14]
* CLC_1086: D-alanyl-D-alanine carboxypeptidase family protein [K07260; EC 3.4.17.14]
* CLC_1914: two-component system, OmpR family, response regulator VanR [K18344]
* CLC_1913: sensor histidine kinase [K18345; EC 2.7.13.3]
* CLC_0423: two-component system, OmpR family, response regulator VanR [K18349]
